One subsystem of Model Exported from COBRA Toolbox (emilpaulitz/PCM), a genome-scale metabolic model of an organism or community that the file does not name: 8 reactions and 8 genes.

- NAD+ + Malate ⇌ NADH + Oxaloacetate + H+, proton in the chloroplast. (S)-malate:NAD+ oxidoreductase (EC 1.1.1.37), encoded by ATBla_1_3G43360.
- NAD+ + (R)-N6-dihydrolipoyl-L-lysyl-(protein) ⇌ NADH + H+, proton + (R)-N6-lipoyl-L-lysyl-[protein] in the chloroplast. dihydrolipoylprotein:NAD+ oxidoreductase (EC 1.8.1.4), no gene assigned.
- H2O, water + Glycine + 5,10-Methylenetetrahydrofolate ⇌ Serine + 5,6,7,8-Tetrahydrofolate in the chloroplast. 5,10-Methylenetetrahydrofolate:glycine hydroxymethyltransferase (EC 2.1.2.1), encoded by ATBla_1_4G39410.
- Glycerate [chloroplast] ⇌ D-glycerate [cytosol] + photorespiration exchange constraint [chloroplast]. glycerate transporter, no gene assigned.
- Glycolate [chloroplast] ⇌ Glycolate [cytosol] + photorespiration exchange constraint [chloroplast]. glycolate transporter, no gene assigned.
- Adenosine 5-triphosphate + Glycerate → Adenosine 5-diphosphate + H+, proton + 3-Phosphoglycerate in the chloroplast. GCEA kinase (EC 2.7.1.31), encoded by ATBla_1_1G72200.
- O2, oxygen + Ribulose 1,5-bisphosphate + 3 rubisco carboxylation/oxygenation constraint → 2 H+, proton + 3-Phosphoglycerate + 2-Phosphoglycolate in the chloroplast. RuBisCO (EC 4.1.1.39), encoded by (AtCg00490 and (ATBla_1_1G59590 or ATBla_1_5G37930 or ATBla_1_5G37940)) or (AtCg00490 and (ATBla_1_1G59590 or ATBla_1_5G37930 or ATBla_1_5G37940)) or (AtCg00490 and (ATBla_1_1G59590 or ATBla_1_5G37930 or ATBla_1_5G37940)) or (AtCg00490 and (ATBla_1_1G59590 or ATBla_1_5G37930 or ATBla_1_5G37940)).
- H2O, water + 2-Phosphoglycolate → Orthophosphate + Glycolate in the chloroplast. 2-phosphoglycolate phosphohydrolase (EC 3.1.3.18), encoded by ATBla_1_5G36580.

Subsystem: photorespiration